Reactions with no subsystem in Lactobacillus reuteri I5007
Subsystem of AGORA2 Lactobacillus reuteri I5007, a genome-scale metabolic model of Lactobacillus reuteri I5007, version 2.01. It holds 2 reactions.

1. 5-Methyltetrahydrofolate:(acceptor) oxidoreductase (5MTHFOR)
   FADH2 + H+ + 5,10-Methylenetetrahydrofolate <-> 5-Methyltetrahydrofolate + FAD  (cytoplasm)

2. bio1
   0.0030965 10-Formyltetrahydrofolate + 0.0030965 2-Demethylmenaquinone 8 + 0.0030965 5-Methyltetrahydrofolate + 0.0030965 acyl carrier protein + 0.025011 Peptidoglycan polymer (n subunits) + 0.0030965 Adenosylcobalamin + 0.42793 L-alanine + 0.0030965 S-Adenosyl-L-methionine + 0.2467 L-arginine + 0.20083 L-asparagine + 0.20083 L-aspartate + 40.1102 ATP + 0.0030965 calcium(2+) + 0.0030965 Chloride + 0.010648 cardiolipin (tetraoctadecanoyl, n-C18:0) + 0.010648 cardiolipin (14-methyl-hexadecanoyl, anteiso-C17) + 0.010648 cardiolipin (15-methyl-hexadecanoyl, iso-C17) + 0.0030965 CoA + 0.0030965 Co2+ + 0.084104 CTP + 0.0030965 Cu2+ + 0.076147 L-cysteine + 0.019579 dATP + 0.012465 dCTP + 0.012465 dGTP + DNA replication + 0.019579 dTTP + 0.0030965 FAD + 0.0030965 Fe2+ + 0.0030965 Fe3+ + 0.21909 L-glutamine + 0.21909 L-glutamate + 0.50987 Glycine + 0.001806 glycerol teichoic acid (n=45), linked, unsubstituted + 0.001806 glycerol teichoic acid (n=45), linked, D-ala substituted + 0.001806 glycerol teichoic acid (n=45), linked, glucose substituted + 0.0030965 Reduced glutathione + 0.13541 GTP + 35.5403 H2O + 0.079264 L-histidine + 0.2418 L-isoleucine + 0.0030965 potassium + 0.37539 L-leucine + 0.28544 L-lysine + 0.1278 L-methionine + 0.0030965 magnesium + 0.0030965 Mn2+ + 0.0030965 Menaquinone 8 + 0.0030965 NAD+ + 0.0030965 NADP+ + 0.010648 phosphatidylethanolamine (dioctadecanoyl, n-C18:0) + 0.010648 Phosphatidylethanolamine (14-methyl-hexadecanoyl, anteiso-C17) + 0.010648 Phosphatidylethanolamine (15-methyl-hexadecanoyl, iso-C17) + 0.010648 Phosphatidylglycerol (dioctadecanoyl, n-C18:0) + 0.010648 Phosphatidylglycerol (14-methyl-hexadecanoyl, anteiso-C17) + 0.010648 Phosphatidylglycerol (15-methyl-hexadecanoyl, iso-C17) + 0.15452 L-phenylalanine + 0.0030965 Protoheme + 0.18435 L-proline + Protein biosynthesis + 0.0030965 Putrescine + 0.0030965 Pyridoxal 5-phosphate + 0.0030965 Ubiquinone-8 + 0.0030965 Riboflavin + RNA transcription + 0.17946 L-serine + 0.0030965 Siroheme + 0.0030965 sulfate + 0.0030965 Spermidine + 0.001885 minor teichoic acid (acetylgalactosamine glucose phosphate, n=30) + 0.001806 teichuronic acid (GlcA + GalNac, 45 repeating unit) + 0.0030965 5,6,7,8-Tetrahydrofolate + 0.0030965 Thiamine diphosphate + 0.21107 L-threonine + 0.047202 L-tryptophan + 0.12068 L-tyrosine + 0.025011 Undecaprenyl diphosphate + 0.001806 UDP-D-glucuronate + 0.090832 UTP + 0.35223 L-valine + 0.0030965 Zinc -> 0.025011 Peptidoglycan polymer (n-1 subunits) + 40 ADP + 0.0030965 apoprotein + Produced biomass + 0.0030965 Cobinamide + 0.0030965 5,6-Dimethylbenzimidazole + 40 H+ + 39.9969 phosphate + 0.48461 Diphosphate  (cytoplasm)